One subsystem of AGORA2 Escherichia coli P0304777 13, a genome-scale metabolic model of Escherichia coli P0304777 13, version 2.01: 16 reactions and 16 genes.

reaction | equation | compartment | EC | gene rule | PMID
3-Hydroxyphenylacetate,NADH:oxygen oxidoreductase (3-hydroxylating) | 3-Hydroxyphenylacetate + H+ + NADH + O2 -> (3,4-dihydroxyphenyl)acetate + H2O + NAD+ | cytosol | 1.14.13.3 | ECP030477713_RS23805 | -
3,4-dihydroxyphenylacetate 2,3-dioxygenase | (3,4-dihydroxyphenyl)acetate + O2 -> 5-Carboxymethyl-2-hydroxymuconate semialdehyde + H+ | cytosol | 1.13.11.15 | ECP030477713_RS23835 | -
4 carboxy 2 hydroxymuconate 6 semialdehyde dehydrogenase | 5-Carboxymethyl-2-hydroxymuconate semialdehyde + H2O + NAD+ -> 5-Carboxymethyl-2-hydroxymuconate + 2 H+ + NADH | cytosol | 1.1.1.312 | ECP030477713_RS23840 | -
5 carboxymethyl 2 hydroxymuconate delta isomerase | 5-Carboxymethyl-2-hydroxymuconate <-> 5-Carboxy-2-oxohept-3-enedioate | cytosol | 5.3.3.10 | ECP030477713_RS23830 | -
5 carboxy 2 oxohept 3 enedioate decarboxylation | 5-Carboxy-2-oxohept-3-enedioate + H+ -> 2-Hydroxyhepta-2-4-dienedioate + CO2 | cytosol | 4.1.1.68 | ECP030477713_RS23845 | -
2-hydroxyhepta-2,4-diene-1,7-dioate isomerase | 2-Hydroxyhepta-2-4-dienedioate <-> 2-Oxohept-3-ene-1,7-dioate | cytosol | 4.1.1.68 | ECP030477713_RS23845 | -
2-oxo-hept-3-ene-1,7-dioate hydratase | 2-Oxohept-3-ene-1,7-dioate + H2O -> 2,4-Dihydroxyhept-2-enedioate | cytosol | 4.2.1.- | ECP030477713_RS23825 | -
2,4-dihydroxyhept-2-ene-1,7-dioic acid aldolase | 2,4-Dihydroxyhept-2-enedioate -> Pyruvate + Succinic semialdehyde | cytosol | 4.1.2.52 | ECP030477713_RS23820 | -
4-hydroxyphenylacetate,nadh[c]:oxygen oxidoreductase (3-hydroxylating) | 4-hydroxyphenylacetate + H+ + NADH + O2 -> (3,4-dihydroxyphenyl)acetate + H2O + NAD+ | cytosol | 1.14.13.3 | ECP030477713_RS23805 | -
Arogenate dehydrogenase (NAD+) | L-Arogenate + NAD+ <-> CO2 + NADH + L-tyrosine | cytosol | 1.3.1.43 | 1116174.3.2778_10_23.peg | -
2-iminoacetate synthase | S-Adenosyl-L-methionine + NADPH + L-tyrosine <-> 5-Deoxyadenosine + H+ + Iminoglycine + L-methionine + NADP+ + p-Cresol | cytosol | - | 1116174.3.4252.peg | -
Tyrosine Transaminase | 2-Oxoglutarate + L-tyrosine <-> 3-(4-hydroxyphenyl)pyruvate + L-glutamate | cytosol | 2.6.1.1, 2.6.1.5, 2.6.1.57, 2.6.1.9 | 1116174.3.1013_21.peg or 1116174.3.2177_20.peg or 1116174.3.4332_16.peg or 1116174.3.4702_21.peg | -
4-Hydroxyphenylpyruvate:Oxygen Oxidoreductase | 3-(4-hydroxyphenyl)pyruvate + O2 -> CO2 + homogentisate | cytosol | 1.13.11.27 | ECP030477713_RS22710 | -
prephenate dehydrogenase | NAD+ + Prephenate -> 3-(4-hydroxyphenyl)pyruvate + CO2 + NADH | cytosol | 1.3.1.12 | 1116174.3.2778_10_23.peg | -
PrephenateNADP+ oxidoreductase(decarboxylating) | NADP+ + Prephenate -> 3-(4-hydroxyphenyl)pyruvate + CO2 + NADPH | cytosol | 1.3.1.13 | ECP030477713_RS14145 | -
Tyramine:Oxygen Oxidoreductase (Deaminating) (Flavin-Containing) (Cytosol) | H2O + O2 + Tyramine -> (4-hydroxyphenyl)acetaldehyde + Hydrogen peroxide + Ammonium | cytosol | 1.4.3.21, 1.4.3.4, 1.4.9.2, 1.4.99.4 | ECP030477713_RS07750 | -

Subsystem: Tyrosine metabolism